One subsystem of AGORA2 Bacillus thuringiensis serovar pondicheriensis BGSC 4BA1, a genome-scale metabolic model of Bacillus thuringiensis serovar pondicheriensis BGSC 4BA1, version 2.01: 4 reactions and 12 genes.

reaction | equation | compartment | EC | gene rule | PMID
Galactose-1-Phosphate Uridylyltransferase | D-galactopyranose 1-phosphate + H+ + UTP <-> Diphosphate + UDP-D-galactose(2-) | cytosol | 2.7.7.10, 2.7.7.64 | BTHUR0010_RS00985 | -
UDPglucose 4-Epimerase | UDPglucose <-> UDP-D-galactose(2-) | cytosol | 5.1.3.2 | BTHUR0010_RS05580 or BTHUR0010_RS25460 or BTHUR0010_RS01440 or BTHUR0010_RS25445 or BTHUR0010_RS26610 | -
UTP-Glucose-1-Phosphate Uridylyltransferase | D-Glucose 1-phosphate + H+ + UTP <-> Diphosphate + UDPglucose | cytosol | 2.7.7.9 | BTHUR0010_RS25410 or BTHUR0010_RS23965 | -
b-galactosidase | H2O + Lactose -> D-Galactose + D-glucose | cytosol | 3.2.1.23 | BTHUR0010_RS01445 or BTHUR0010_RS08685 or BTHUR0010_RS30400 or BTHUR0010_RS30785 | -

Genes: BTHUR0010_RS00985, BTHUR0010_RS25410, BTHUR0010_RS23965, BTHUR0010_RS01445, BTHUR0010_RS08685, BTHUR0010_RS30400, BTHUR0010_RS30785, BTHUR0010_RS05580, BTHUR0010_RS25460, BTHUR0010_RS01440, BTHUR0010_RS25445, BTHUR0010_RS26610

Subsystem: Galactose metabolism